Cardiolipin Biosynthesis CL(20:5(5Z,8Z,11Z,14Z,17Z)/20:3(11Z,14Z,17Z)/22:5(4Z,7Z,10Z,13Z,16Z)/18:4(6Z,9Z,12Z,15Z)) (SMP0249115)

Organism: Homo sapiens
Category: Metabolite Pathway / Metabolic

Description:
Cardiolipin (CL) is an important component of the inner mitochondrial membrane where it constitutes about 20% of the total lipid composition. It is essential for the optimal function of numerous enzymes that are involved in mitochondrial energy metabolism (Wikipedia). Cardiolipin biosynthesis occurs mainly in the mitochondria, but there also exists an alternative synthesis route for CDP-diacylglycerol that takes place in the endoplasmic reticulum. This second route may supplement this pathway. All membrane-localized enzymes are coloured dark green in the image. First, dihydroxyacetone phosphate (or glycerone phosphate) from glycolysis is used by the cytosolic enzyme glycerol-3-phosphate dehydrogenase [NAD(+)] to synthesize sn-glycerol 3-phosphate. Second, the mitochondrial outer membrane enzyme glycerol-3-phosphate acyltransferase esterifies an acyl-group to the sn-1 position of sn-glycerol 3-phosphate to form 1-acyl-sn-glycerol 3-phosphate (lysophosphatidic acid or LPA). Third, the enzyme 1-acyl-sn-glycerol-3-phosphate acyltransferase converts LPA into phosphatidic acid (PA or 1,2-diacyl-sn-glycerol 3-phosphate) by esterifying an acyl-group to the sn-2 position of the glycerol backbone. PA is then transferred to the inner mitochondrial membrane to continue cardiolipin synthesis. Fourth, magnesium-dependent phosphatidate cytidylyltransferase catalyzes the conversion of PA into CDP-diacylglycerol. Fifth, CDP-diacylglycerol--glycerol-3-phosphate 3-phosphatidyltransferase synthesizes phosphatidylglycerophosphate (PGP). Sixth, phosphatidylglycerophosphatase and protein-tyrosine phosphatase dephosphorylates PGP to form phosphatidylglycerol (PG). Last, cardiolipin synthase catalyzes the synthesis of cardiolipin by transferring a phosphatidyl group from a second CDP-diacylglycerol to PG. It requires a divalent metal cation cofactor.

Reactions among these elements:
1. Dihydroxyacetone phosphate + NADH => Glycerol 3-phosphate + NAD; catalysed by Glycerol-3-phosphate dehydrogenase [NAD(+)], cytoplasmic (GPD1)
2. Eicosapentaenoyl-CoA + Glycerol 3-phosphate => Coenzyme A + LysoPA(20:5(5Z,8Z,11Z,14Z,17Z)/0:0); catalysed by Glycerol-3-phosphate acyltransferase (GPAM)

Proteins:
Glycerol-3-phosphate dehydrogenase [NAD(+)], cytoplasmic (GPD1, P21695); 1-Acyl-sn-glycerol-3-phosphate acyltransferase epsilon (AGPAT5, Q9NUQ2); Phosphatidate cytidylyltransferase 2 (CDS2, O95674); CDP-diacylglycerol--glycerol-3-phosphate 3-phosphatidyltransferase, mitochondrial (PGS1, Q32NB8); Phosphatidylglycerophosphatase and protein-tyrosine phosphatase 1 (PTPMT1, Q8WUK0); Cardiolipin synthase (CRLS1, Q9UJA2); Glycerol-3-phosphate acyltransferase

Genes in the diagram:
GPAM

Metabolites:
Coenzyme A; Cytidine monophosphate; Cytidine triphosphate; Dihydroxyacetone phosphate; Eicosapentaenoyl-CoA; Eicosatrienoyl-CoA; Glycerol 3-phosphate; Hydrogen Ion; LysoPA(20:5(5Z,8Z,11Z,14Z,17Z)/0:0); NAD; NADH; PG(16:0/16:0); Phosphate; Pyrophosphate; Water

References:
PMID 16678169, PMID 21173190, PMID 22409430, PMID 18238778, PMID 16460752, PMID 24549054, PMID 7772607, PMID 14702039, PMID 17974005